Pathway: Biosynthesis of unsaturated fatty acids - Francisella philomiragia subsp. philomiragia ATCC 25017
KEGG pathway fph01040
Organism: Francisella philomiragia subsp. philomiragia ATCC 25017 (Prokaryotes > Bacteria > other Gammaproteobacteria > Francisella)
The steps and any description are KEGG's general ones. This genome's genes are matched to them by orthology.
Class: Metabolism > Lipid metabolism

## Reactions
  Stearoyl-CoA => Oleoyl-CoA. Stearoyl-CoA + 2 Ferrocytochrome b5 + Oxygen + 2 H+ <=> Oleoyl-CoA + 2 Ferricytochrome b5 + 2 H2O (R02222, EC 1.14.19.1). Catalysed by stearoyl-CoA desaturase (Delta-9 desaturase): Fphi_1050, Fphi_1214.
  Palmitoyl-CoA => Palmitoleoyl-CoA. Palmitoyl-CoA + 2 Ferrocytochrome b5 + Oxygen + 2 H+ <=> Palmitoleoyl-CoA + 2 Ferricytochrome b5 + 2 H2O (R12173, EC 1.14.19.1). Catalysed by stearoyl-CoA desaturase (Delta-9 desaturase): Fphi_1050, Fphi_1214.
